Model Exported from COBRA Toolbox (ashi198/GSMM_internship): Valine, leucine, and isoleucine metabolism
Organism: an organism or community that the file does not name
20 reactions and 18 genes.

1. (R)-2,3-Dihydroxy-3-methylpentanoate:NADP+ oxidoreductase
   (R)-2,3-Dihydroxy-3-methylpentanoate + NADP+ ⇌ (R)-3-Hydroxy-3-methyl-2-oxopentanoate + H+ + NADPH  (cytoplasm)
   Genes: 1A01.fsa_assembly.RAST.CDS.609

2. dihydroxy-acid dehydratase (2,3-dihydroxy-3-methylbutanoate), EC 4.2.1.9
   (R)-2,3-Dihydroxy-3-methylbutanoate → 3-methyl-2-oxobutanoate + H2O  (cytoplasm)
   Genes: 1A01.fsa_assembly.RAST.CDS.4742

3. 3-methyl-2-oxobutanoate synthase
   3-Carboxy-3-hydroxy-4-methylpentanoate + CoA + H+ ⇌ 3-methyl-2-oxobutanoate + Acetyl-CoA + H2O  (cytoplasm)
   Genes: 1A01.fsa_assembly.RAST.CDS.4979

4. Valine Transaminase, EC 2.6.1.42, 2.6.1.6
   2-Oxoglutarate + L-valine ⇌ 3-methyl-2-oxobutanoate + L-glutamate  (cytoplasm)
   Genes: 1A01.fsa_assembly.RAST.CDS.4741

5. Valine-pyruvate aminotransferase, reversible, EC 2.6.1.66
   Pyruvate + L-valine ⇌ 3-methyl-2-oxobutanoate + L-alanine  (cytoplasm)
   Genes: 1A01.fsa_assembly.RAST.CDS.4776

6. Isoleucine Transaminase, EC 2.6.1.42
   2-Oxoglutarate + L-isoleucine ⇌ 3-methyl-2-oxopentanoate + L-glutamate  (cytoplasm)
   Genes: 1A01.fsa_assembly.RAST.CDS.4741

7. Leucine Transaminase, EC 2.6.1.42, 2.6.1.6, 2.6.1.67
   2-Oxoglutarate + L-leucine ⇌ 4-methyl-2-oxopentanoate + L-glutamate  (cytoplasm)
   Genes: 1A01.fsa_assembly.RAST.CDS.4741

8. Dihydroxy-acid dehydratase (2,3-dihydroxy-3-methylpentanoate), EC 4.2.1.9
   (R)-2,3-Dihydroxy-3-methylpentanoate → 3-methyl-2-oxopentanoate + H2O  (cytoplasm)
   Genes: 1A01.fsa_assembly.RAST.CDS.4742

9. 3 hydroxyisobutyrate dehydrogenase
   3-hydroxy-2-methylpropanoate + NAD+ → 2-methyl-3-oxopropanoate + H+ + NADH  (cytoplasm)
   Genes: 1A01.fsa_assembly.RAST.CDS.3679 or 1A01.fsa_assembly.RAST.CDS.4787

10. (2R,3S)-3-methylmalate:NAD+ oxidoreductase
   D-erythro-3-Methylmalate + NAD+ → 2-Oxobutanoate + CO2 + NADH  (cytoplasm)
   Genes: 1A01.fsa_assembly.RAST.CDS.4980

11. (S)-2-Aceto-2-hydroxybutanoate pyruvate-lyase (carboxylating)
   2-Oxobutanoate + Hydroxy ethyl Thiamin diphosphate ⇌ (S)-2-Aceto-2-hydroxybutanoate + Thiamine diphosphate  (cytoplasm)
   Genes: (1A01.fsa_assembly.RAST.CDS.4970 or 1A01.fsa_assembly.RAST.CDS.4740) and (1A01.fsa_assembly.RAST.CDS.4739 or 1A01.fsa_assembly.RAST.CDS.4971)

12. pyruvatethiamin diphosphate acetaldehydetransferase
   H+ + Pyruvate + Thiamine diphosphate → CO2 + Hydroxy ethyl Thiamin diphosphate  (cytoplasm)
   Genes: ((1A01.fsa_assembly.RAST.CDS.4739 or 1A01.fsa_assembly.RAST.CDS.4971) and (1A01.fsa_assembly.RAST.CDS.4970 or 1A01.fsa_assembly.RAST.CDS.4740)) or 1A01.fsa_assembly.RAST.CDS.1326

13. Lipoamide synthase
   S-Acetyldihydrolipoamide + Thiamine diphosphate → Hydroxy ethyl Thiamin diphosphate + lipoamide  (cytoplasm)
   Genes: 1A01.fsa_assembly.RAST.CDS.1326

14. 3-isopropylmalate dehydrogenase (EC 1.1.1.85)
   3-Carboxy-2-hydroxy-4-methylpentanoate + NAD+ ⇌ 3-Carboxy-4-methyl-2-oxopentanoate + H+ + NADH  (cytoplasm)
   Genes: 1A01.fsa_assembly.RAST.CDS.4980

15. 2-Oxo-4-methyl-3-carboxypentanoate decarboxylation, EC 1.1.1.85
   3-Carboxy-4-methyl-2-oxopentanoate + H+ → 4-methyl-2-oxopentanoate + CO2  (cytoplasm)

16. 3-isopropylmalate dehydratase, EC 4.2.1.33
   3-Carboxy-2-hydroxy-4-methylpentanoate ⇌ 2-Isopropylmaleate + H2O  (cytoplasm)
   Genes: 1A01.fsa_assembly.RAST.CDS.4982 or (1A01.fsa_assembly.RAST.CDS.4981 and 1A01.fsa_assembly.RAST.CDS.4982) or 1A01.fsa_assembly.RAST.CDS.4981

17. 2-isopropylmalate hydratase, EC 4.2.1.33
   2-Isopropylmaleate + H2O ⇌ 3-Carboxy-3-hydroxy-4-methylpentanoate  (cytoplasm)
   Genes: 1A01.fsa_assembly.RAST.CDS.4982 or (1A01.fsa_assembly.RAST.CDS.4982 and 1A01.fsa_assembly.RAST.CDS.4981) or 1A01.fsa_assembly.RAST.CDS.4981

18. ketol-acid reductoisomerase (2,3-dihydroxy-3-methylbutanoate), EC 1.1.1.383, 1.1.1.86
   (R)-2,3-Dihydroxy-3-methylbutanoate + NADP+ ⇌ (S)-2-Acetolactate + H+ + NADPH  (cytoplasm)
   Genes: 1A01.fsa_assembly.RAST.CDS.609

19. ketol-acid reductoisomerase (2,3-dihydroxy-3-methylbutanoate)
   (R)-2,3-Dihydroxy-3-methylbutanoate + NADP+ ⇌ 2-Oxo-3-hydroxyisovalerate + H+ + NADPH  (cytoplasm)
   Genes: 1A01.fsa_assembly.RAST.CDS.609

20. 2-Methylacetyl-CoA thiolase, EC 2.3.1.16, 2.3.1.9
   2-methylacetoacetyl-CoA(4-) + CoA → Acetyl-CoA + Propanoyl-CoA  (cytoplasm)
   Genes: 1A01.fsa_assembly.RAST.CDS.4786 or 1A01.fsa_assembly.RAST.CDS.3678 or 1A01.fsa_assembly.RAST.CDS.2569

Genes: 1A01.fsa_assembly.RAST.CDS.609, 1A01.fsa_assembly.RAST.CDS.4979, 1A01.fsa_assembly.RAST.CDS.4970, 1A01.fsa_assembly.RAST.CDS.4740, 1A01.fsa_assembly.RAST.CDS.4739, 1A01.fsa_assembly.RAST.CDS.4971, 1A01.fsa_assembly.RAST.CDS.1326, 1A01.fsa_assembly.RAST.CDS.4742, 1A01.fsa_assembly.RAST.CDS.3679, 1A01.fsa_assembly.RAST.CDS.4787, 1A01.fsa_assembly.RAST.CDS.4741, 1A01.fsa_assembly.RAST.CDS.4980, 1A01.fsa_assembly.RAST.CDS.4982, 1A01.fsa_assembly.RAST.CDS.4981, 1A01.fsa_assembly.RAST.CDS.4786, 1A01.fsa_assembly.RAST.CDS.3678, 1A01.fsa_assembly.RAST.CDS.2569, 1A01.fsa_assembly.RAST.CDS.4776